Transport, extracellular in Enterococcus saccharolyticus ATCC 43076 (part 2 of 2)
Subsystem of AGORA2 Enterococcus saccharolyticus ATCC 43076, a genome-scale metabolic model of Enterococcus saccharolyticus ATCC 43076, version 2.01. It holds 157 reactions and 205 genes.

71. Hypoxanthine Transport
   Hypoxanthine [extracellular space] <-> Hypoxanthine [cytosol]
   Genes: I572_RS10670

72. L-isoleucine transport via ABC system
   ATP [cytosol] + Water [cytosol] + L-isoleucine [extracellular space] -> ADP [cytosol] + proton [cytosol] + L-isoleucine [cytosol] + hydrogenphosphate [cytosol]
   Genes: 1139996.4.1158_22.peg or 1139996.4.1159_23.peg or 1139996.4.1160_26.peg or 1139996.4.1161_25.peg or 1139996.4.1162_24.peg

73. L-isoleucine reversible transport via proton symport
   proton [extracellular space] + L-isoleucine [extracellular space] <-> proton [cytosol] + L-isoleucine [cytosol]
   Genes: I572_RS03160 or I572_RS08550

74. Transport of L-Isoleucine  via Sodium Symport
   L-isoleucine [extracellular space] + Sodium [extracellular space] -> L-isoleucine [cytosol] + Sodium [cytosol]
   Genes: 1139996.4.1711_27.peg or 1139996.4.625_27.peg

75. Inulin import through ABC transport system
   ATP [cytosol] + Water [cytosol] + Chicory inulin [extracellular space] -> ADP [cytosol] + proton [cytosol] + Chicory inulin [cytosol] + hydrogenphosphate [cytosol]

76. isethionate transport via ABC system
   ATP [cytosol] + Water [cytosol] + Isethionic acid [extracellular space] -> ADP [cytosol] + proton [cytosol] + Isethionic acid [cytosol] + hydrogenphosphate [cytosol]
   Genes: unknown genes and I572_RS05240

77. Lactose transport via PEP:Pyr PTS, EC 2.8.3.1
   Lactose [extracellular space] + Phosphoenolpyruvate [cytosol] -> Lactose 6-phosphate [cytosol] + Pyruvate [cytosol]
   Genes: I572_RS02705 or I572_RS02700 or I572_RS02705

78. L-cysteate transport via ABC system
   L-cysteate(1-) [extracellular space] + ATP [cytosol] + Water [cytosol] -> L-cysteate(1-) [cytosol] + ADP [cytosol] + proton [cytosol] + hydrogenphosphate [cytosol]
   Genes: I572_RS05240 and unknown genes

79. L-leucine transport via ABC system
   ATP [cytosol] + Water [cytosol] + L-leucine [extracellular space] -> ADP [cytosol] + proton [cytosol] + L-leucine [cytosol] + hydrogenphosphate [cytosol]
   Genes: 1139996.4.1158_22.peg or 1139996.4.1159_23.peg or 1139996.4.1160_26.peg or 1139996.4.1161_25.peg or 1139996.4.1162_24.peg

80. L-leucine reversible transport via proton symport
   proton [extracellular space] + L-leucine [extracellular space] <-> proton [cytosol] + L-leucine [cytosol]
   Genes: I572_RS08550 or I572_RS03160

81. Transport of L-Leucine via Sodium Symport
   L-leucine [extracellular space] + Sodium [extracellular space] -> L-leucine [cytosol] + Sodium [cytosol]
   Genes: 1139996.4.1711_27.peg or 1139996.4.625_27.peg

82. L-Lactate Reversible Transport via Proton Symport
   proton [extracellular space] + L-lactate [extracellular space] <-> proton [cytosol] + L-lactate [cytosol]

83. maltohexaose transport via ABC system
   ATP [cytosol] + Water [cytosol] + Maltohexaose [extracellular space] -> ADP [cytosol] + proton [cytosol] + Maltohexaose [cytosol] + hydrogenphosphate [cytosol]
   Genes: I572_RS12300 or I572_RS12305 or I572_RS12295

84. Maltotriose transport via ABC system, EC 3.6.3
   ATP [cytosol] + Water [cytosol] + maltotriose [extracellular space] -> ADP [cytosol] + proton [cytosol] + maltotriose [cytosol] + hydrogenphosphate [cytosol]
   Genes: I572_RS12295 and unknown gene and I572_RS12300 and I572_RS12305

85. maltose transport via ABC system, EC 3.6.3.19
   ATP [cytosol] + Water [cytosol] + Maltose [extracellular space] -> ADP [cytosol] + proton [cytosol] + Maltose [cytosol] + hydrogenphosphate [cytosol]
   Genes: ((I572_RS12580 or I572_RS12575) and (I572_RS02385 or I572_RS12570) and (I572_RS02390 or I572_RS12565)) or I572_RS03755 or (I572_RS12305 and I572_RS12300 and I572_RS12295)

86. maltose transport via PEP:Pyr PTS
   Maltose [extracellular space] + Phosphoenolpyruvate [cytosol] -> Maltose 6-phosphate [cytosol] + Pyruvate [cytosol]
   Genes: I572_RS04390 and I572_RS09865 and I572_RS04390 and unknown gene

87. mannotriose transport via ABC transporter
   ATP [cytosol] + Water [cytosol] + mannotriose (beta-1,4) [extracellular space] -> ADP [cytosol] + proton [cytosol] + mannotriose (beta-1,4) [cytosol] + hydrogenphosphate [cytosol]

88. mannose transport via ABC transporter
   ATP [cytosol] + Water [cytosol] + D-Mannose [extracellular space] -> ADP [cytosol] + proton [cytosol] + D-Mannose [cytosol] + hydrogenphosphate [cytosol]

89. D-mannose transport via PEP:Pyr PTS
   D-Mannose [extracellular space] + Phosphoenolpyruvate [cytosol] -> D-Mannose 6-phosphate [cytosol] + Pyruvate [cytosol]
   Genes: (I572_RS12700 or I572_RS10870 or I572_RS11380) or ((I572_RS10885 or I572_RS03270 or I572_RS11390) and unknown gene and (I572_RS11390 or I572_RS11395 or I572_RS10885 or I572_RS10880) and (I572_RS10875 or I572_RS11385 or I572_RS03280 or I572_RS12705) and I572_RS09865)

90. melibiose transport via ABC system (import)
   ATP [cytosol] + Water [cytosol] + Melibiose [extracellular space] -> ADP [cytosol] + proton [cytosol] + Melibiose [cytosol] + hydrogenphosphate [cytosol]

91. L-methionyl-L-alanine transport via ABC system
   ATP [cytosol] + Water [cytosol] + L-methionyl-L-alanine [extracellular space] -> ADP [cytosol] + proton [cytosol] + L-methionyl-L-alanine [cytosol] + hydrogenphosphate [cytosol]
   Genes: (I572_RS00735 or I572_RS02780 or I572_RS03840 or I572_RS00860) or (I572_RS00745 or I572_RS00850 or I572_RS03830) or (I572_RS00855 or I572_RS03835 or I572_RS00730) or (I572_RS01150 or I572_RS03765 or I572_RS12725 or I572_RS03810 or I572_RS00750 or I572_RS00840 or I572_RS02760 or I572_RS04905 or I572_RS03815 or I572_RS01395)

92. D-methionine transport via ABC system
   ATP [cytosol] + Water [cytosol] + D-Methionine [extracellular space] -> ADP [cytosol] + proton [cytosol] + D-Methionine [cytosol] + hydrogenphosphate [cytosol]
   Genes: (I572_RS02755 or I572_RS12550 or I572_RS05350 or I572_RS07440 or I572_RS02010 or I572_RS11070 or I572_RS03205 or I572_RS09545 or I572_RS02445 or I572_RS04465 or I572_RS05420) and unknown gene and (I572_RS04460 or I572_RS03200)

93. L-methionine S-oxide transport via ABC system
   ATP [cytosol] + Water [cytosol] + L-Methionine Sulfoxide [extracellular space] -> ADP [cytosol] + proton [cytosol] + L-Methionine Sulfoxide [cytosol] + hydrogenphosphate [cytosol]
   Genes: (I572_RS02010 or I572_RS07440 or I572_RS05350 or I572_RS12550 or I572_RS02755 or I572_RS04465 or I572_RS02445 or I572_RS05420 or I572_RS09545 or I572_RS11070 or I572_RS03205) and (I572_RS04460 or I572_RS03200) and unknown gene

94. L-methionine R-oxide transport via ABC system
   ATP [cytosol] + Water [cytosol] + L-methionine-R-sulfoxide [extracellular space] -> ADP [cytosol] + proton [cytosol] + L-methionine-R-sulfoxide [cytosol] + hydrogenphosphate [cytosol]
   Genes: (I572_RS03200 or I572_RS04460) and unknown gene and (I572_RS02755 or I572_RS12550 or I572_RS05350 or I572_RS02010 or I572_RS07440 or I572_RS11070 or I572_RS03205 or I572_RS09545 or I572_RS02445 or I572_RS04465 or I572_RS05420)

95. L-methionine transport via ABC system
   ATP [cytosol] + Water [cytosol] + L-methionine [extracellular space] -> ADP [cytosol] + proton [cytosol] + L-methionine [cytosol] + hydrogenphosphate [cytosol]
   Genes: 1139996.4.1066_25.peg or 1139996.4.1080_25.peg or 1139996.4.1488_25.peg or 1139996.4.1918_25.peg or 1139996.4.2092_23.peg or 1139996.4.2210_25.peg or 1139996.4.2507_25.peg or 1139996.4.395_25.peg or 1139996.4.446_26.peg or 1139996.4.447_27.peg or 1139996.4.448_28.peg or 1139996.4.483_25.peg or 1139996.4.544_25.peg or 1139996.4.633_23.peg or 1139996.4.634_24.peg or 1139996.4.635_25.peg or 1139996.4.887_23.peg or 1139996.4.888_24.peg or 1139996.4.889_25.peg

96. mannitol transport via PEP:Pyr PTS
   D-Mannitol [extracellular space] + Phosphoenolpyruvate [cytosol] -> D-Mannitol 1-phosphate [cytosol] + Pyruvate [cytosol]
   Genes: I572_RS12195 and unknown gene and I572_RS12205 and I572_RS12205 and I572_RS09865

97. manganese transport via ABC system, EC 3.6.3.35
   ATP [cytosol] + Water [cytosol] + Mn2+ [extracellular space] -> ADP [cytosol] + proton [cytosol] + Mn2+ [cytosol] + hydrogenphosphate [cytosol]
   Genes: unknown gene and I572_RS04145 and unknown gene and I572_RS12985

98. manganese transport in via proton symport
   proton [extracellular space] + Mn2+ [extracellular space] -> proton [cytosol] + Mn2+ [cytosol]
   Genes: I572_RS12360

99. MOPS transport via ABC system
   ATP [cytosol] + Water [cytosol] + 3-(n-Morpholino)Propanesulfonic Acid [extracellular space] -> ADP [cytosol] + proton [cytosol] + 3-(n-Morpholino)Propanesulfonic Acid [cytosol] + hydrogenphosphate [cytosol]
   Genes: I572_RS05240 and unknown genes

100. methanesulfonate transport via ABC system (periplasm)
   ATP [cytosol] + Water [cytosol] + methanesulfonate [extracellular space] -> ADP [cytosol] + proton [cytosol] + methanesulfonate [cytosol] + hydrogenphosphate [cytosol]
   Genes: unknown gene and I572_RS05240 and unknown gene

101. Nicotinic acid transport in via ABC transporter
   ATP [cytosol] + Water [cytosol] + Nicotinate [extracellular space] -> ADP [cytosol] + proton [cytosol] + Nicotinate [cytosol] + hydrogenphosphate [cytosol]
   Genes: 1139996.4.832.peg

102. Sodium Proton Antiporter (H:Na Is 1:1)
   proton [extracellular space] + Sodium [cytosol] <-> proton [cytosol] + Sodium [extracellular space]
   Genes: (WP_016174761.1 or I572_RS06675 or I572_RS04620 or WP_016174354.1 or I572_RS04625) or ((I572_RS06675 or WP_016174761.1 or I572_RS04620 or WP_016174354.1 or I572_RS04625) and unknown gene)

103. Transport of Ammonium ion, EC 3.2.1.18
   Ammonium [extracellular space] <-> Ammonium [cytosol]

104. O2 transport in via diffusion
   O2 [extracellular space] -> O2 [cytosol]

105. Lead (Pb+2) ABC transporter
   ATP [cytosol] + Water [cytosol] + Lead [cytosol] -> ADP [cytosol] + proton [cytosol] + Lead [extracellular space] + hydrogenphosphate [cytosol]
   Genes: I572_RS01055 or I572_RS12545 or I572_RS10910 or I572_RS03125

106. pimelate transport via diffusion, reversible
   Pimelate [extracellular space] <-> Pimelate [cytosol]

107. phosphate transport via ABC system, EC 3.6.3.27
   ATP [cytosol] + Water [cytosol] + hydrogenphosphate [extracellular space] -> ADP [cytosol] + proton [cytosol] + 2 hydrogenphosphate [cytosol]
   Genes: (I572_RS11135 or I572_RS05915) and I572_RS05920 and I572_RS05925 and (I572_RS05930 or I572_RS05935)

108. Transport of Orthophosphate, EC 3.2.1.18
   proton [extracellular space] + hydrogenphosphate [extracellular space] <-> proton [cytosol] + hydrogenphosphate [cytosol]
   Genes: I572_RS08810

109. Pantothenate transport via ECF transporter
   ATP [cytosol] + Water [cytosol] + (R)-Pantothenate [extracellular space] -> ADP [cytosol] + proton [cytosol] + hydrogenphosphate [cytosol] + (R)-Pantothenate [cytosol]
   Genes: 1139996.4.1034.peg

110. Diphosphate export via proton symport
   proton [cytosol] + Diphosphate [cytosol] -> proton [extracellular space] + Diphosphate [extracellular space]
   Genes: I572_RS08810

111. Putrescine-ABC transport, EC 3.6.3.31
   ATP [cytosol] + Water [cytosol] + Putrescine [extracellular space] -> ADP [cytosol] + proton [cytosol] + hydrogenphosphate [cytosol] + Putrescine [cytosol]
   Genes: unknown gene and (I572_RS05450 or I572_RS05220) and (I572_RS07320 or I572_RS02130 or I572_RS07315 or I572_RS05205) and (I572_RS07305 or I572_RS05210) and unknown gene and (I572_RS05215 or I572_RS07310) and unknown gene

112. Pyridoxine transport via ECF transporter
   ATP [cytosol] + Water [cytosol] + Pyridoxine [extracellular space] -> ADP [cytosol] + proton [cytosol] + hydrogenphosphate [cytosol] + Pyridoxine [cytosol]
   Genes: 1139996.4.992_18.peg

113. Ubiquinone-8 uptake via ABC transporter
   ATP [cytosol] + Water [cytosol] + Ubiquinone-8 [extracellular space] -> ADP [cytosol] + proton [cytosol] + hydrogenphosphate [cytosol] + Ubiquinone-8 [cytosol]

114. beta-glucuronidase reaction product export R406
   R406 [cytosol] -> R406 [extracellular space]

115. R788 (Fostamatinib) transport in via proton symport
   proton [extracellular space] + R788 (Fostamatinib) [extracellular space] -> proton [cytosol] + R788 (Fostamatinib) [cytosol]

116. raffinose transport via ABC system (import)
   ATP [cytosol] + Water [cytosol] + Raffinose [extracellular space] -> ADP [cytosol] + proton [cytosol] + hydrogenphosphate [cytosol] + Raffinose [cytosol]

117. riboflavin transport in via proton symport reversible
   proton [extracellular space] + Riboflavin [extracellular space] <-> proton [cytosol] + Riboflavin [cytosol]
   Genes: I572_RS10275

118. Riboflavin Transport (ATP Dependent)
   ATP [cytosol] + Water [cytosol] + Riboflavin [extracellular space] -> ADP [cytosol] + proton [cytosol] + hydrogenphosphate [cytosol] + Riboflavin [cytosol]
   Genes: 1139996.4.2066.peg

119. D-ribose transport via ABC system, EC 3.6.3.17
   ATP [cytosol] + Water [cytosol] + D-ribose [extracellular space] -> ADP [cytosol] + proton [cytosol] + hydrogenphosphate [cytosol] + D-ribose [cytosol]

120. salicin transport via PEP:Pyr PTS
   Phosphoenolpyruvate [cytosol] + Salicin [extracellular space] -> Pyruvate [cytosol] + Salicin 6-phosphate [cytosol]
   Genes: unknown gene and (I572_RS08905 or I572_RS04560) and (I572_RS04560 or I572_RS08905) and (I572_RS04560 or I572_RS08905) and I572_RS09865

121. D sorbitol transport via PEPPyr PTS
   Phosphoenolpyruvate [cytosol] + D-glucitol [extracellular space] -> Pyruvate [cytosol] + D-Sorbitol 6-phosphate [cytosol]
   Genes: I572_RS09865 and I572_RS03230 and I572_RS03240 and I572_RS03235 and unknown gene

122. L-serine reversible transport via proton symport
   proton [extracellular space] + L-serine [extracellular space] <-> proton [cytosol] + L-serine [cytosol]

123. Siroheme transport via ABC system
   ATP [cytosol] + Water [cytosol] + Siroheme [extracellular space] -> ADP [cytosol] + proton [cytosol] + hydrogenphosphate [cytosol] + Siroheme [cytosol]

124. sulfate transport in via proton symport
   proton [extracellular space] + sulfate [extracellular space] <-> proton [cytosol] + sulfate [cytosol]
   Genes: I572_RS11465

125. spermidine transport via ABC system, EC 3.6.3.31
   ATP [cytosol] + Water [cytosol] + Spermidine [extracellular space] -> ADP [cytosol] + proton [cytosol] + hydrogenphosphate [cytosol] + Spermidine [cytosol]
   Genes: unknown gene and (I572_RS05220 or I572_RS05450) and (I572_RS07320 or I572_RS02130 or I572_RS07315 or I572_RS05205) and unknown gene and (I572_RS05210 or I572_RS07305) and (I572_RS07310 or I572_RS05215) and unknown gene

126. stachyose transport via ABC system (import)
   ATP [cytosol] + Water [cytosol] + Stachyose [extracellular space] -> ADP [cytosol] + proton [cytosol] + hydrogenphosphate [cytosol] + Stachyose [cytosol]

127. succinate transport via proton symport
   proton [extracellular space] + Succinate [extracellular space] <-> proton [cytosol] + Succinate [cytosol]

128. sucrose transport via PEP:Pyr PTS, EC 2.7.1.69
   Phosphoenolpyruvate [cytosol] + Sucrose [extracellular space] -> Pyruvate [cytosol] + Sucrose 6-phosphate [cytosol]
   Genes: I572_RS12430 and unknown gene and I572_RS09865 and I572_RS12430

129. sulfoacetate transport via ABC system
   ATP [cytosol] + Water [cytosol] + sulfoacetate [extracellular space] -> ADP [cytosol] + proton [cytosol] + hydrogenphosphate [cytosol] + sulfoacetate [cytosol]
   Genes: unknown gene and I572_RS05240 and unknown gene

130. sulfate transport via ABC system, EC 3.6.3.25
   ATP [cytosol] + Water [cytosol] + sulfate [extracellular space] -> ADP [cytosol] + proton [cytosol] + hydrogenphosphate [cytosol] + sulfate [cytosol]
   Genes: unknown genes and I572_RS02500 and unknown gene

131. taurine transport via ABC system, EC 3.6.3.36
   ATP [cytosol] + Water [cytosol] + Taurine [extracellular space] -> ADP [cytosol] + proton [cytosol] + hydrogenphosphate [cytosol] + Taurine [cytosol]
   Genes: (unknown gene and I572_RS05240 and unknown gene) or I572_RS10505

132. thiamine transport via ABC system
   ATP [cytosol] + Water [cytosol] + Thiamin [extracellular space] -> ADP [cytosol] + proton [cytosol] + hydrogenphosphate [cytosol] + Thiamin [cytosol]
   Genes: 1139996.4.278.peg

133. Trimethylamine transport via proton symport, reversible
   proton [extracellular space] + trimethylamine [extracellular space] <-> proton [cytosol] + trimethylamine [cytosol]

134. trehalose transport via PEP:Pyr PTS, EC 2.7.1.69
   Phosphoenolpyruvate [cytosol] + Trehalose [extracellular space] -> Pyruvate [cytosol] + alpha,alpha-Trehalose 6-phosphate [cytosol]
   Genes: I572_RS09865 and (I572_RS01465 or I572_RS02670) and (I572_RS01465 or I572_RS02670) and unknown gene

135. thiosulfate transport via ABC system, EC 3.6.3.25
   ATP [cytosol] + Water [cytosol] + thiosulfate(2-) [extracellular space] -> ADP [cytosol] + proton [cytosol] + hydrogenphosphate [cytosol] + thiosulfate(2-) [cytosol]
   Genes: I572_RS02500

136. uracil transport in via proton symport
   proton [extracellular space] + uracil [extracellular space] -> proton [cytosol] + uracil [cytosol]
   Genes: WP_016175078.1 or I572_RS08225

137. L-valine transport via ABC system
   ATP [cytosol] + Water [cytosol] + L-valine [extracellular space] -> ADP [cytosol] + proton [cytosol] + hydrogenphosphate [cytosol] + L-valine [cytosol]
   Genes: 1139996.4.1158_22.peg or 1139996.4.1159_23.peg or 1139996.4.1160_26.peg or 1139996.4.1161_25.peg or 1139996.4.1162_24.peg

138. L-valine reversible transport via proton symport
   proton [extracellular space] + L-valine [extracellular space] <-> proton [cytosol] + L-valine [cytosol]
   Genes: I572_RS08550 or I572_RS03160

139. L-Valine Transport in via Sodium Symport
   Sodium [extracellular space] + L-valine [extracellular space] -> Sodium [cytosol] + L-valine [cytosol]
   Genes: 1139996.4.1711_27.peg or 1139996.4.625_27.peg

140. xanthine transport in via proton symport
   proton [extracellular space] + Xanthine [extracellular space] -> proton [cytosol] + Xanthine [cytosol]
   Genes: 1139996.4.1292.peg

141. zinc transport via ABC system, EC 3.6.3.5
   ATP [cytosol] + Water [cytosol] + Zinc [extracellular space] -> ADP [cytosol] + proton [cytosol] + hydrogenphosphate [cytosol] + Zinc [cytosol]
   Genes: I572_RS01430 and I572_RS01420 and I572_RS01425

142. Major Facilitator (Mfs) Tcdb:2.A.18.6.3
   L-glutamate [extracellular space] + Sodium [extracellular space] -> L-glutamate [cytosol] + Sodium [cytosol]
   Genes: I572_RS12220

143. Major Facilitator(MFS) TCDB:2.A.1.14.6
   Chloride [extracellular space] <-> Chloride [cytosol]
   Genes: I572_RS12100 or I572_RS04520

144. 7-Aminoclonazepam transport, reversible, hypothetical reaction
   7-Aminoclonazepam [extracellular space] <-> 7-Aminoclonazepam [cytosol]

145. 7-Amino Nitrozepam transport, reversible, hypothetical reaction
   7-Amino Nitrozepam [extracellular space] <-> 7-Amino Nitrozepam [cytosol]

146. Chloramphenicol transport, reversible, hypothetical reaction
   Chloramphenicol [extracellular space] <-> Chloramphenicol [cytosol]

147. Clonazepam transport, reversible, hypothetical reaction
   Clonazepam [extracellular space] <-> Clonazepam [cytosol]

148. Nitrosochloramphenicol transport, reversible, hypothetical reaction
   Nitrosochloramphenicol [extracellular space] <-> Nitrosochloramphenicol [cytosol]

149. Nitrazepam transport, reversible, hypothetical reaction
   Nitrazepam, Benzalin, Neozepam [extracellular space] <-> Nitrazepam, Benzalin, Neozepam [cytosol]

150. Copper transport via ABC system, EC 3.6.3.4
   ATP [cytosol] + Cu2+ [extracellular space] + Water [cytosol] -> ADP [cytosol] + Cu2+ [cytosol] + proton [cytosol] + hydrogenphosphate [cytosol]
   Genes: I572_RS07695 or I572_RS01055 or I572_RS12545 or I572_RS03125 or I572_RS10910 or WP_016174971.1 or WP_016174058.1

151. Copper export via ATPase, EC 3.6.3, 3.6.3.4
   ATP [cytosol] + Cu2+ [cytosol] + Water [cytosol] -> ADP [cytosol] + Cu2+ [extracellular space] + proton [cytosol] + hydrogenphosphate [cytosol]
   Genes: WP_016174058.1 or WP_016174971.1 or I572_RS07695 or I572_RS01055 or I572_RS12545 or I572_RS10910 or I572_RS03125

152. Folate Transport by ABCa11
   ATP [cytosol] + Folate [cytosol] + Water [cytosol] -> ADP [cytosol] + Folate [extracellular space] + proton [cytosol] + hydrogenphosphate [cytosol]
   Genes: 1139996.4.126_27.peg or 1139996.4.127_27.peg or 1139996.4.128_26.peg or 1139996.4.833_25.peg

153. Folate Transport via Proton Symport
   Folate [extracellular space] + proton [extracellular space] <-> Folate [cytosol] + proton [cytosol]

154. potassium transport via uniport reversible (facilitated diffusion)
   potassium [extracellular space] <-> potassium [cytosol]

155. potassium proton antiporter irreversible
   proton [extracellular space] + potassium [cytosol] -> proton [cytosol] + potassium [extracellular space]
   Genes: (I572_RS04630 or I572_RS02745) or (I572_RS06605 or WP_016174747.1)

156. magnesium transport via ABC system, EC 3.6.3.2
   ATP [cytosol] + Water [cytosol] + magnesium [extracellular space] -> ADP [cytosol] + proton [cytosol] + magnesium [cytosol] + hydrogenphosphate [cytosol]

157. magnesium transport in/out via permease (no H+)
   magnesium [cytosol] <-> magnesium [extracellular space]
   Genes: WP_016175792.1 or I572_RS12635